One subsystem of 584657.9 (emmamglass/ProbioticsAndWomensHealth), a genome-scale metabolic model of Intrasporangium chromatireducens Q5-1: 17 reactions and 30 genes.
The model file names no subsystems; reactions are grouped by the subsystem or pathway that their identifiers have in BiGG, VMH, KEGG or MetaCyc, so a group may be only a fragment of its pathway.
Gene identifiers with a prefix, such as rhz:RHPLAN_60260, appear to be sequence matches in KEGG and can belong to other species.

1. L-Arogenate hydro-lyase (decarboxylating), EC 4.2.1.51, 4.2.1.91
   Pretyrosine + H+ → L-Phenylalanine + H2O + CO2  (cytosol)
   Genes: rhz:RHPLAN_60260 or bbay:A4V04_08065 or vpb:VPBB_2914 or mdx:BTO20_16995 or pel:SAR11G3_00270 or aoz:HUE56_11680 or vbr:A6E01_16510 or ica:Intca_0172 or psee:FRP1_12395

2. ATP:shikimate 3-phosphotransferase, EC 2.7.1.71
   Shikimate + ATP ⇌ 3-phosphoshikimate + ADP + H+  (cytosol)
   Genes: ica:Intca_1593 or pmex:H4W19_09100

3. 3-Phosphoshikimate 1-Carboxyvinyltransferase, EC 2.5.1.19
   Phosphoenolpyruvate + 3-phosphoshikimate → 5-O--1-Carboxyvinyl-3-phosphoshikimate + Phosphate  (cytosol)
   Genes: ica:Intca_2532

4. Chorismate Synthase, EC 4.2.3.5
   5-O--1-Carboxyvinyl-3-phosphoshikimate → Phosphate + Chorismate  (cytosol)
   Genes: ica:Intca_1592

5. ANS, EC 4.1.3.27
   Chorismate + L-Glutamine → Pyruvate + L-Glutamate + H+ + Anthranilate  (cytosol)
   Genes: ica:Intca_1637

6. ANPRT, EC 2.4.2.18
   Anthranilate + PRPP → N-5-phosphoribosyl-anthranilate + PPi + H+  (cytosol)
   Genes: ica:Intca_1980 or sat:SYN_02590 or daa:AKL17_1428

7. Chorismate Pyruvate-Lyase (Amino-Accepting; Anthranilate-Forming), EC 4.1.3.27
   NH3 + Chorismate → H2O + Pyruvate + H+ + Anthranilate  (cytosol)
   Genes: ica:Intca_1637

8. Chorismate Mutase, EC 5.4.99.5
   Chorismate → Prephenate  (cytosol)
   Genes: teh:GKE56_08075

9. Prephenate Dehydratase, EC 4.2.1.51, 4.2.1.91
   Prephenate + H+ → Phenylpyruvate + H2O + CO2  (cytosol)
   Genes: rhz:RHPLAN_60260 or bbay:A4V04_08065 or vpb:VPBB_2914 or mdx:BTO20_16995 or pel:SAR11G3_00270 or aoz:HUE56_11680 or vbr:A6E01_16510 or ica:Intca_0172 or psee:FRP1_12395

10. Prephenate Dehydrogenase, EC 1.3.1.12
   NAD + Prephenate → NADH + CO2 + p-hydroxyphenylpyruvate  (cytosol)
   Genes: abac:LuPra_03726 or ica:Intca_1836

11. Shikimate 5-Dehydrogenase, EC 1.1.1.25, 1.1.1.282
   NADP + Shikimate ⇌ NADPH + H+ + 3-Dehydroshikimate  (cytosol)
   Genes: puv:PUV_21100 or ica:Intca_1590

12. 3-DEHYDROQUINATE-DEHYDRATASE-RXN, EC 4.2.1.10
   5-Dehydroquinate ⇌ 3-Dehydroshikimate + H2O  (cytosol)
   Genes: puv:PUV_21100 or ica:Intca_1595

13. 1-(2-Carboxyphenylamino)-1-deoxy-D-ribulose-5-phosphate, EC 4.1.1.48
   1-(2-carboxyphenylamino)-1-deoxyribulose 5-phosphate + H+ → H2O + CO2 + Indoleglycerol phosphate  (cytosol)
   Genes: ica:Intca_1640

14. (1S,2R)-1-C-(Indol-3-Yl)Glycerol 3-Phosphate D-Glyceraldehyde-3-Phosphate-Lyase, EC 4.1.2.8, 4.2.1.20
   Indoleglycerol phosphate ⇌ Glyceraldehyde3-phosphate + indol  (cytosol)
   Genes: cez:CBP52_03555 or ica:Intca_1642 or ica:Intca_1641

15. L-Serine hydro-lyase (adding indoleglycerol-phosphate), EC 4.2.1.122, 4.2.1.20
   L-Serine + indol → L-Tryptophan + H2O  (cytosol)
   Genes: cez:CBP52_03555 or ica:Intca_1642 or ica:Intca_1641

16. Dahpsyn-Rxn.N, EC 2.5.1.54, 4.1.2.15
   H2O + Phosphoenolpyruvate + D-Erythrose4-phosphate → Phosphate + DAHP  (cytosol)
   Genes: sacg:FDZ84_20980 or ica:Intca_1966

17. 3-Dehydroquinate-Synthase-Rxn.D, EC 4.2.3.4
   DAHP → Phosphate + 5-Dehydroquinate  (cytosol)
   Genes: lmoi:VV02_13945

Genes: cez:CBP52_03555, ica:Intca_1642, ica:Intca_1641, rhz:RHPLAN_60260, bbay:A4V04_08065, vpb:VPBB_2914, mdx:BTO20_16995, pel:SAR11G3_00270, aoz:HUE56_11680, vbr:A6E01_16510, ica:Intca_0172, psee:FRP1_12395, ica:Intca_1980, sat:SYN_02590, daa:AKL17_1428, ica:Intca_1593, pmex:H4W19_09100, puv:PUV_21100, ica:Intca_1595, ica:Intca_1590, lmoi:VV02_13945, ica:Intca_2532, ica:Intca_1640, ica:Intca_1637, sacg:FDZ84_20980, ica:Intca_1966, teh:GKE56_08075, ica:Intca_1592, abac:LuPra_03726, ica:Intca_1836

Subsystem: Phenylalanine, tyrosine and tryptophan biosynthesis